Metabolic pathways - Acinetobacter baylyi (part 1 of 7)
KEGG pathway aci01100
Organism: Acinetobacter baylyi (Prokaryotes > Bacteria > other Gammaproteobacteria > Acinetobacter)
Genes are placed on KEGG's reference pathway by orthology. The organism may not use every step.
Class: Pathway map

Fatty acid biosynthesis, elongation (module M00083, complete in this genome):
(1) Acetyl-[acyl-carrier protein] + Malonyl-[acyl-carrier protein] <=> Acetoacetyl-[acp]. Acetyl-[acyl-carrier protein] + Malonyl-[acyl-carrier protein] <=> Acetoacetyl-[acp] + CO2 + Acyl-carrier protein (R04355, EC 2.3.1.179, 2.3.1.41). Catalysed by 3-oxoacyl-[acyl-carrier-protein] synthase I: ACIAD0580, fabB (ACIAD0879); 3-oxoacyl-[acyl-carrier-protein] synthase II: fabF (ACIAD0583).
(2) Acetoacetyl-[acp] <=> (3R)-3-Hydroxybutanoyl-[acyl-carrier protein]. (3R)-3-Hydroxybutanoyl-[acyl-carrier protein] + NADP+ <=> Acetoacetyl-[acp] + NADPH + H+ (R04533, EC 1.1.1.100). Catalysed by 3-oxoacyl-[acyl-carrier protein] reductase: fabG (ACIAD0582), fabG (ACIAD0871), ACIAD1976.
(3) (3R)-3-Hydroxybutanoyl-[acyl-carrier protein] <=> But-2-enoyl-[acyl-carrier protein]. (3R)-3-Hydroxybutanoyl-[acyl-carrier protein] <=> But-2-enoyl-[acyl-carrier protein] + H2O (R04428, EC 4.2.1.59). Catalysed by 3-hydroxyacyl-[acyl-carrier-protein] dehydratase: fabZ (ACIAD1381).
(4) But-2-enoyl-[acyl-carrier protein] <=> Butyryl-[acp]. Butyryl-[acp] + NAD+ <=> But-2-enoyl-[acyl-carrier protein] + NADH + H+ (R04429, EC 1.3.1.9). Catalysed by enoyl-[acyl-carrier protein] reductase I: fabI (ACIAD3116). Alternatively: Butyryl-[acp] + NADP+ <=> But-2-enoyl-[acyl-carrier protein] + NADPH + H+ (R04430, EC 1.3.1.10). Catalysed by enoyl-[acyl-carrier protein] reductase I: fabI.
(5) Butyryl-[acp] + Malonyl-[acyl-carrier protein] <=> 3-Oxohexanoyl-[acp]. Butyryl-[acp] + Malonyl-[acyl-carrier protein] <=> 3-Oxohexanoyl-[acp] + CO2 + Acyl-carrier protein (R04952, EC 2.3.1.179, 2.3.1.41). Catalysed by 3-oxoacyl-[acyl-carrier-protein] synthase I: ACIAD0580, fabB; 3-oxoacyl-[acyl-carrier-protein] synthase II: fabF.
(6) 3-Oxohexanoyl-[acp] <=> (3R)-3-Hydroxyhexanoyl-[acyl-carrier protein]. (3R)-3-Hydroxyhexanoyl-[acyl-carrier protein] + NADP+ <=> 3-Oxohexanoyl-[acp] + NADPH + H+ (R04953, EC 1.1.1.100). Catalysed by 3-oxoacyl-[acyl-carrier protein] reductase: fabG, ACIAD1976.
(7) (3R)-3-Hydroxyhexanoyl-[acyl-carrier protein] <=> trans-Hex-2-enoyl-[acp]. (3R)-3-Hydroxyhexanoyl-[acyl-carrier protein] <=> trans-Hex-2-enoyl-[acp] + H2O (R04954, EC 4.2.1.59). Catalysed by 3-hydroxyacyl-[acyl-carrier-protein] dehydratase: fabZ.
(8) trans-Hex-2-enoyl-[acp] <=> Hexanoyl-[acp]. Hexanoyl-[acp] + NAD+ <=> trans-Hex-2-enoyl-[acp] + NADH + H+ (R04955, EC 1.3.1.9). Catalysed by enoyl-[acyl-carrier protein] reductase I: fabI. Alternatively: Hexanoyl-[acp] + NADP+ <=> trans-Hex-2-enoyl-[acp] + NADPH + H+ (R04956, EC 1.3.1.10). Catalysed by enoyl-[acyl-carrier protein] reductase I: fabI.
(9) Hexanoyl-[acp] + Malonyl-[acyl-carrier protein] <=> 3-Oxooctanoyl-[acp]. Hexanoyl-[acp] + Malonyl-[acyl-carrier protein] <=> 3-Oxooctanoyl-[acp] + CO2 + Acyl-carrier protein (R04957, EC 2.3.1.179, 2.3.1.41). Catalysed by 3-oxoacyl-[acyl-carrier-protein] synthase I: ACIAD0580, fabB; 3-oxoacyl-[acyl-carrier-protein] synthase II: fabF.
(10) 3-Oxooctanoyl-[acp] <=> (3R)-3-Hydroxyoctanoyl-[acyl-carrier protein]. (3R)-3-Hydroxyoctanoyl-[acyl-carrier protein] + NADP+ <=> 3-Oxooctanoyl-[acp] + NADPH + H+ (R04536, EC 1.1.1.100). Catalysed by 3-oxoacyl-[acyl-carrier protein] reductase: fabG, ACIAD1976.
(11) (3R)-3-Hydroxyoctanoyl-[acyl-carrier protein] <=> trans-Oct-2-enoyl-[acp]. (3R)-3-Hydroxyoctanoyl-[acyl-carrier protein] <=> trans-Oct-2-enoyl-[acp] + H2O (R04537, EC 4.2.1.59). Catalysed by 3-hydroxyacyl-[acyl-carrier-protein] dehydratase: fabZ.
(12) trans-Oct-2-enoyl-[acp] <=> Octanoyl-[acp]. Octanoyl-[acp] + NAD+ <=> trans-Oct-2-enoyl-[acp] + NADH + H+ (R04958, EC 1.3.1.9). Catalysed by enoyl-[acyl-carrier protein] reductase I: fabI. Alternatively: Octanoyl-[acp] + NADP+ <=> trans-Oct-2-enoyl-[acp] + NADPH + H+ (R04959, EC 1.3.1.10). Catalysed by enoyl-[acyl-carrier protein] reductase I: fabI.
(13) Octanoyl-[acp] + Malonyl-[acyl-carrier protein] <=> 3-Oxodecanoyl-[acp]. Octanoyl-[acp] + Malonyl-[acyl-carrier protein] <=> 3-Oxodecanoyl-[acp] + CO2 + Acyl-carrier protein (R04960, EC 2.3.1.179, 2.3.1.41). Catalysed by 3-oxoacyl-[acyl-carrier-protein] synthase I: ACIAD0580, fabB; 3-oxoacyl-[acyl-carrier-protein] synthase II: fabF.
(14) 3-Oxodecanoyl-[acp] <=> (3R)-3-Hydroxydecanoyl-[acyl-carrier protein]. (3R)-3-Hydroxydecanoyl-[acyl-carrier protein] + NADP+ <=> 3-Oxodecanoyl-[acp] + NADPH (R04534, EC 1.1.1.100). Catalysed by 3-oxoacyl-[acyl-carrier protein] reductase: fabG, ACIAD1976.
(15) (3R)-3-Hydroxydecanoyl-[acyl-carrier protein] <=> trans-Dec-2-enoyl-[acp]. (3R)-3-Hydroxydecanoyl-[acyl-carrier protein] <=> trans-Dec-2-enoyl-[acp] + H2O (R04535, EC 4.2.1.59). Catalysed by 3-hydroxyacyl-[acyl-carrier-protein] dehydratase: fabZ.
(16) trans-Dec-2-enoyl-[acp] <=> Decanoyl-[acp]. Decanoyl-[acp] + NAD+ <=> trans-Dec-2-enoyl-[acp] + NADH + H+ (R04961, EC 1.3.1.9). Catalysed by enoyl-[acyl-carrier protein] reductase I: fabI. Alternatively: Decanoyl-[acp] + NADP+ <=> trans-Dec-2-enoyl-[acp] + NADPH + H+ (R04962, EC 1.3.1.10). Catalysed by enoyl-[acyl-carrier protein] reductase I: fabI.
(17) Decanoyl-[acp] + Malonyl-[acyl-carrier protein] <=> 3-Oxododecanoyl-[acp]. Decanoyl-[acp] + Malonyl-[acyl-carrier protein] <=> 3-Oxododecanoyl-[acp] + CO2 + Acyl-carrier protein (R04963, EC 2.3.1.179, 2.3.1.41). Catalysed by 3-oxoacyl-[acyl-carrier-protein] synthase I: ACIAD0580, fabB; 3-oxoacyl-[acyl-carrier-protein] synthase II: fabF.
(18) 3-Oxododecanoyl-[acp] <=> (3R)-3-Hydroxydodecanoyl-[acyl-carrier protein]. (3R)-3-Hydroxydodecanoyl-[acyl-carrier protein] + NADP+ <=> 3-Oxododecanoyl-[acp] + NADPH + H+ (R04964, EC 1.1.1.100). Catalysed by 3-oxoacyl-[acyl-carrier protein] reductase: fabG, ACIAD1976.
(19) (3R)-3-Hydroxydodecanoyl-[acyl-carrier protein] <=> trans-Dodec-2-enoyl-[acp]. (3R)-3-Hydroxydodecanoyl-[acyl-carrier protein] <=> trans-Dodec-2-enoyl-[acp] + H2O (R04965, EC 4.2.1.59). Catalysed by 3-hydroxyacyl-[acyl-carrier-protein] dehydratase: fabZ.
(20) trans-Dodec-2-enoyl-[acp] <=> Dodecanoyl-[acyl-carrier protein]. Dodecanoyl-[acyl-carrier protein] + NAD+ <=> trans-Dodec-2-enoyl-[acp] + NADH + H+ (R04724, EC 1.3.1.9). Catalysed by enoyl-[acyl-carrier protein] reductase I: fabI. Alternatively: Dodecanoyl-[acyl-carrier protein] + NADP+ <=> trans-Dodec-2-enoyl-[acp] + NADPH + H+ (R04725, EC 1.3.1.10). Catalysed by enoyl-[acyl-carrier protein] reductase I: fabI.
(21) Dodecanoyl-[acyl-carrier protein] + Malonyl-[acyl-carrier protein] <=> 3-Oxotetradecanoyl-[acp]. Dodecanoyl-[acyl-carrier protein] + Malonyl-[acyl-carrier protein] <=> 3-Oxotetradecanoyl-[acp] + CO2 + Acyl-carrier protein (R04726, EC 2.3.1.179, 2.3.1.41). Catalysed by 3-oxoacyl-[acyl-carrier-protein] synthase I: ACIAD0580, fabB; 3-oxoacyl-[acyl-carrier-protein] synthase II: fabF.
(22) 3-Oxotetradecanoyl-[acp] <=> (3R)-3-Hydroxytetradecanoyl-[acyl-carrier protein]. (3R)-3-Hydroxytetradecanoyl-[acyl-carrier protein] + NADP+ <=> 3-Oxotetradecanoyl-[acp] + NADPH + H+ (R04566, EC 1.1.1.100). Catalysed by 3-oxoacyl-[acyl-carrier protein] reductase: fabG, ACIAD1976.
(23) (3R)-3-Hydroxytetradecanoyl-[acyl-carrier protein] <=> trans-Tetradec-2-enoyl-[acp]. (3R)-3-Hydroxytetradecanoyl-[acyl-carrier protein] <=> trans-Tetradec-2-enoyl-[acp] + H2O (R04568, EC 4.2.1.59). Catalysed by 3-hydroxyacyl-[acyl-carrier-protein] dehydratase: fabZ.
(24) trans-Tetradec-2-enoyl-[acp] <=> Tetradecanoyl-[acp]. Tetradecanoyl-[acp] + NAD+ <=> trans-Tetradec-2-enoyl-[acp] + NADH + H+ (R04966, EC 1.3.1.9). Catalysed by enoyl-[acyl-carrier protein] reductase I: fabI. Alternatively: Tetradecanoyl-[acp] + NADP+ <=> trans-Tetradec-2-enoyl-[acp] + NADPH + H+ (R04967, EC 1.3.1.10). Catalysed by enoyl-[acyl-carrier protein] reductase I: fabI.
(25) Tetradecanoyl-[acp] + Malonyl-[acyl-carrier protein] <=> 3-Oxohexadecanoyl-[acp]. Tetradecanoyl-[acp] + Malonyl-[acyl-carrier protein] <=> 3-Oxohexadecanoyl-[acp] + CO2 + Acyl-carrier protein (R04968, EC 2.3.1.179, 2.3.1.41). Catalysed by 3-oxoacyl-[acyl-carrier-protein] synthase I: ACIAD0580, fabB; 3-oxoacyl-[acyl-carrier-protein] synthase II: fabF.
(26) 3-Oxohexadecanoyl-[acp] <=> (3R)-3-Hydroxypalmitoyl-[acyl-carrier protein]. (3R)-3-Hydroxypalmitoyl-[acyl-carrier protein] + NADP+ <=> 3-Oxohexadecanoyl-[acp] + NADPH + H+ (R04543, EC 1.1.1.100). Catalysed by 3-oxoacyl-[acyl-carrier protein] reductase: fabG, ACIAD1976.
(27) (3R)-3-Hydroxypalmitoyl-[acyl-carrier protein] <=> trans-Hexadec-2-enoyl-[acp]. (3R)-3-Hydroxypalmitoyl-[acyl-carrier protein] <=> trans-Hexadec-2-enoyl-[acp] + H2O (R04544, EC 4.2.1.59). Catalysed by 3-hydroxyacyl-[acyl-carrier-protein] dehydratase: fabZ.
(28) trans-Hexadec-2-enoyl-[acp] <=> Hexadecanoyl-[acp]. Hexadecanoyl-[acp] + NAD+ <=> trans-Hexadec-2-enoyl-[acp] + NADH + H+ (R04969, EC 1.3.1.9). Catalysed by enoyl-[acyl-carrier protein] reductase I: fabI. Alternatively: Hexadecanoyl-[acp] + NADP+ <=> trans-Hexadec-2-enoyl-[acp] + NADPH + H+ (R04970, EC 1.3.1.10). Catalysed by enoyl-[acyl-carrier protein] reductase I: fabI.

beta-Oxidation (module M00087, complete in this genome):
(1) Palmitoyl-CoA <=> trans-Hexadec-2-enoyl-CoA. Palmitoyl-CoA + FAD <=> trans-Hexadec-2-enoyl-CoA + FADH2 (R01279, EC 1.3.8.7, 1.3.8.8, 1.3.99.-). Catalysed by acyl-CoA dehydrogenase: ACIAD1412, ACIAD1886; long-chain-acyl-CoA dehydrogenase: ACIAD2226, fadE (ACIAD3191); acyl-CoA dehydrogenase: ACIAD2277.
(2) trans-Hexadec-2-enoyl-CoA <=> (S)-3-Hydroxyhexadecanoyl-CoA. (S)-3-Hydroxyhexadecanoyl-CoA <=> trans-Hexadec-2-enoyl-CoA + H2O (R04738, EC 4.2.1.17). Catalysed by enoyl-CoA hydratase: ACIAD1608, dcaE (ACIAD1692); 3-hydroxyacyl-CoA dehydrogenase / enoyl-CoA hydratase / 3-hydroxybutyryl-CoA epimerase: ACIAD2989; 3-hydroxyacyl-CoA dehydrogenase / enoyl-CoA hydratase / 3-hydroxybutyryl-CoA epimerase / enoyl-CoA isomerase: fadB (ACIAD0335).
(3) (S)-3-Hydroxyhexadecanoyl-CoA <=> 3-Oxopalmitoyl-CoA. (S)-3-Hydroxyhexadecanoyl-CoA + NAD+ <=> 3-Oxopalmitoyl-CoA + NADH + H+ (R04737, EC 1.1.1.35). Catalysed by 3-hydroxyacyl-CoA dehydrogenase / enoyl-CoA hydratase / 3-hydroxybutyryl-CoA epimerase: ACIAD2989; 3-hydroxyacyl-CoA dehydrogenase / enoyl-CoA hydratase / 3-hydroxybutyryl-CoA epimerase / enoyl-CoA isomerase: fadB.
(4) 3-Oxopalmitoyl-CoA <=> Tetradecanoyl-CoA + Acetyl-CoA. Tetradecanoyl-CoA + Acetyl-CoA <=> CoA + 3-Oxopalmitoyl-CoA (R03991, EC 2.3.1.16). Catalysed by acetyl-CoA acyltransferase: fadA (ACIAD0334), ACIAD1569.
(5) Tetradecanoyl-CoA <=> trans-Tetradec-2-enoyl-CoA. Tetradecanoyl-CoA + FAD <=> trans-Tetradec-2-enoyl-CoA + FADH2 (R03990, EC 1.3.8.7, 1.3.8.8, 1.3.99.-). Catalysed by acyl-CoA dehydrogenase: ACIAD1412, ACIAD1886; long-chain-acyl-CoA dehydrogenase: ACIAD2226, fadE; acyl-CoA dehydrogenase: ACIAD2277.
(6) trans-Tetradec-2-enoyl-CoA <=> (S)-3-Hydroxytetradecanoyl-CoA. (S)-3-Hydroxytetradecanoyl-CoA <=> trans-Tetradec-2-enoyl-CoA + H2O (R04740, EC 4.2.1.17). Catalysed by enoyl-CoA hydratase: ACIAD1608, dcaE; 3-hydroxyacyl-CoA dehydrogenase / enoyl-CoA hydratase / 3-hydroxybutyryl-CoA epimerase: ACIAD2989; 3-hydroxyacyl-CoA dehydrogenase / enoyl-CoA hydratase / 3-hydroxybutyryl-CoA epimerase / enoyl-CoA isomerase: fadB.
(7) (S)-3-Hydroxytetradecanoyl-CoA <=> 3-Oxotetradecanoyl-CoA. (S)-3-Hydroxytetradecanoyl-CoA + NAD+ <=> 3-Oxotetradecanoyl-CoA + NADH (R04739, EC 1.1.1.35). Catalysed by 3-hydroxyacyl-CoA dehydrogenase / enoyl-CoA hydratase / 3-hydroxybutyryl-CoA epimerase: ACIAD2989; 3-hydroxyacyl-CoA dehydrogenase / enoyl-CoA hydratase / 3-hydroxybutyryl-CoA epimerase / enoyl-CoA isomerase: fadB.
(8) 3-Oxotetradecanoyl-CoA <=> Lauroyl-CoA + Acetyl-CoA. Lauroyl-CoA + Acetyl-CoA <=> CoA + 3-Oxotetradecanoyl-CoA (R03858, EC 2.3.1.16). Catalysed by acetyl-CoA acyltransferase: fadA, ACIAD1569.
(9) Lauroyl-CoA <=> 2-trans-Dodecenoyl-CoA. Lauroyl-CoA + FAD <=> 2-trans-Dodecenoyl-CoA + FADH2 (R03857, EC 1.3.8.7, 1.3.8.8, 1.3.99.-). Catalysed by acyl-CoA dehydrogenase: ACIAD1412, ACIAD1886; long-chain-acyl-CoA dehydrogenase: ACIAD2226, fadE; acyl-CoA dehydrogenase: ACIAD2277.
(10) 2-trans-Dodecenoyl-CoA <=> (S)-3-Hydroxydodecanoyl-CoA. (S)-3-Hydroxydodecanoyl-CoA <=> 2-trans-Dodecenoyl-CoA + H2O (R04170, EC 4.2.1.17). Catalysed by enoyl-CoA hydratase: ACIAD1608, dcaE; 3-hydroxyacyl-CoA dehydrogenase / enoyl-CoA hydratase / 3-hydroxybutyryl-CoA epimerase: ACIAD2989; 3-hydroxyacyl-CoA dehydrogenase / enoyl-CoA hydratase / 3-hydroxybutyryl-CoA epimerase / enoyl-CoA isomerase: fadB.
(11) (S)-3-Hydroxydodecanoyl-CoA <=> 3-Oxododecanoyl-CoA. (S)-3-Hydroxydodecanoyl-CoA + NAD+ <=> 3-Oxododecanoyl-CoA + NADH + H+ (R04741, EC 1.1.1.35). Catalysed by 3-hydroxyacyl-CoA dehydrogenase / enoyl-CoA hydratase / 3-hydroxybutyryl-CoA epimerase: ACIAD2989; 3-hydroxyacyl-CoA dehydrogenase / enoyl-CoA hydratase / 3-hydroxybutyryl-CoA epimerase / enoyl-CoA isomerase: fadB.
(12) 3-Oxododecanoyl-CoA <=> Decanoyl-CoA + Acetyl-CoA. Decanoyl-CoA + Acetyl-CoA <=> CoA + 3-Oxododecanoyl-CoA (R04742, EC 2.3.1.16). Catalysed by acetyl-CoA acyltransferase: fadA, ACIAD1569.
(13) Decanoyl-CoA <=> trans-Dec-2-enoyl-CoA. Decanoyl-CoA + FAD <=> trans-Dec-2-enoyl-CoA + FADH2 (R04754, EC 1.3.8.7, 1.3.8.8, 1.3.99.-). Catalysed by acyl-CoA dehydrogenase: ACIAD1412, ACIAD1886; long-chain-acyl-CoA dehydrogenase: ACIAD2226, fadE; acyl-CoA dehydrogenase: ACIAD2277.
(14) trans-Dec-2-enoyl-CoA <=> (S)-Hydroxydecanoyl-CoA. (S)-Hydroxydecanoyl-CoA <=> trans-Dec-2-enoyl-CoA + H2O (R04744, EC 4.2.1.17). Catalysed by enoyl-CoA hydratase: ACIAD1608, dcaE; 3-hydroxyacyl-CoA dehydrogenase / enoyl-CoA hydratase / 3-hydroxybutyryl-CoA epimerase: ACIAD2989; 3-hydroxyacyl-CoA dehydrogenase / enoyl-CoA hydratase / 3-hydroxybutyryl-CoA epimerase / enoyl-CoA isomerase: fadB.
(15) (S)-Hydroxydecanoyl-CoA <=> 3-Oxodecanoyl-CoA. Reaction R04743. No gene is listed for this step.
(16) 3-Oxodecanoyl-CoA <=> Octanoyl-CoA + Acetyl-CoA. Octanoyl-CoA + Acetyl-CoA <=> CoA + 3-Oxodecanoyl-CoA (R03778, EC 2.3.1.16). Catalysed by acetyl-CoA acyltransferase: fadA, ACIAD1569.
(17) Octanoyl-CoA <=> trans-Oct-2-enoyl-CoA. Octanoyl-CoA + FAD <=> trans-Oct-2-enoyl-CoA + FADH2 (R03777, EC 1.3.8.7, 1.3.8.8, 1.3.99.-). Catalysed by acyl-CoA dehydrogenase: ACIAD1412, ACIAD1886; long-chain-acyl-CoA dehydrogenase: ACIAD2226, fadE; acyl-CoA dehydrogenase: ACIAD2277.
(18) trans-Oct-2-enoyl-CoA <=> (S)-3-Hydroxyoctanoyl-CoA. (S)-3-Hydroxyoctanoyl-CoA <=> trans-Oct-2-enoyl-CoA + H2O (R04746, EC 4.2.1.17). Catalysed by enoyl-CoA hydratase: ACIAD1608, dcaE; 3-hydroxyacyl-CoA dehydrogenase / enoyl-CoA hydratase / 3-hydroxybutyryl-CoA epimerase: ACIAD2989; 3-hydroxyacyl-CoA dehydrogenase / enoyl-CoA hydratase / 3-hydroxybutyryl-CoA epimerase / enoyl-CoA isomerase: fadB.
(19) (S)-3-Hydroxyoctanoyl-CoA <=> 3-Oxooctanoyl-CoA. (S)-3-Hydroxyoctanoyl-CoA + NAD+ <=> 3-Oxooctanoyl-CoA + NADH + H+ (R04745, EC 1.1.1.35). Catalysed by 3-hydroxyacyl-CoA dehydrogenase / enoyl-CoA hydratase / 3-hydroxybutyryl-CoA epimerase: ACIAD2989; 3-hydroxyacyl-CoA dehydrogenase / enoyl-CoA hydratase / 3-hydroxybutyryl-CoA epimerase / enoyl-CoA isomerase: fadB.
(20) 3-Oxooctanoyl-CoA <=> Hexanoyl-CoA + Acetyl-CoA. Hexanoyl-CoA + Acetyl-CoA <=> CoA + 3-Oxooctanoyl-CoA (R04747, EC 2.3.1.16). Catalysed by acetyl-CoA acyltransferase: fadA, ACIAD1569.
(21) Hexanoyl-CoA <=> trans-Hex-2-enoyl-CoA. Hexanoyl-CoA + FAD <=> trans-Hex-2-enoyl-CoA + FADH2 (R04751, EC 1.3.8.1, 1.3.8.7, 1.3.8.8, 1.3.99.-). Catalysed by butyryl-CoA dehydrogenase: ACIAD1607, ACIAD1613; acyl-CoA dehydrogenase: ACIAD1412, ACIAD1886; long-chain-acyl-CoA dehydrogenase: ACIAD2226, fadE; acyl-CoA dehydrogenase: ACIAD2277.
(22) trans-Hex-2-enoyl-CoA <=> (S)-Hydroxyhexanoyl-CoA. (S)-Hydroxyhexanoyl-CoA <=> trans-Hex-2-enoyl-CoA + H2O (R04749, EC 4.2.1.17). Catalysed by enoyl-CoA hydratase: ACIAD1608, dcaE; 3-hydroxyacyl-CoA dehydrogenase / enoyl-CoA hydratase / 3-hydroxybutyryl-CoA epimerase: ACIAD2989; 3-hydroxyacyl-CoA dehydrogenase / enoyl-CoA hydratase / 3-hydroxybutyryl-CoA epimerase / enoyl-CoA isomerase: fadB.
(23) (S)-Hydroxyhexanoyl-CoA <=> 3-Oxohexanoyl-CoA. (S)-Hydroxyhexanoyl-CoA + NAD+ <=> 3-Oxohexanoyl-CoA + NADH + H+ (R04748, EC 1.1.1.35). Catalysed by 3-hydroxyacyl-CoA dehydrogenase / enoyl-CoA hydratase / 3-hydroxybutyryl-CoA epimerase: ACIAD2989; 3-hydroxyacyl-CoA dehydrogenase / enoyl-CoA hydratase / 3-hydroxybutyryl-CoA epimerase / enoyl-CoA isomerase: fadB.
(24) 3-Oxohexanoyl-CoA <=> Butanoyl-CoA + Acetyl-CoA. Acetyl-CoA + Butanoyl-CoA <=> CoA + 3-Oxohexanoyl-CoA (R01177, EC 2.3.1.16). Catalysed by acetyl-CoA acyltransferase: fadA, ACIAD1569.
(25) Butanoyl-CoA <=> Crotonoyl-CoA. Butanoyl-CoA + FAD <=> FADH2 + Crotonoyl-CoA (R01175, EC 1.3.8.1, 1.3.8.7, 1.3.99.-). Catalysed by butyryl-CoA dehydrogenase: ACIAD1607, ACIAD1613; acyl-CoA dehydrogenase: ACIAD1412, ACIAD1886; acyl-CoA dehydrogenase: ACIAD2277.
(26) Crotonoyl-CoA <=> (S)-3-Hydroxybutanoyl-CoA. (S)-3-Hydroxybutanoyl-CoA <=> Crotonoyl-CoA + H2O (R03026, EC 4.2.1.17). Catalysed by enoyl-CoA hydratase: ACIAD1608, dcaE; 3-hydroxyacyl-CoA dehydrogenase / enoyl-CoA hydratase / 3-hydroxybutyryl-CoA epimerase: ACIAD2989; 3-hydroxyacyl-CoA dehydrogenase / enoyl-CoA hydratase / 3-hydroxybutyryl-CoA epimerase / enoyl-CoA isomerase: fadB.
(27) (S)-3-Hydroxybutanoyl-CoA <=> Acetoacetyl-CoA. (S)-3-Hydroxybutanoyl-CoA + NAD+ <=> Acetoacetyl-CoA + NADH + H+ (R01975, EC 1.1.1.35). Catalysed by 3-hydroxyacyl-CoA dehydrogenase / enoyl-CoA hydratase / 3-hydroxybutyryl-CoA epimerase: ACIAD2989; 3-hydroxyacyl-CoA dehydrogenase / enoyl-CoA hydratase / 3-hydroxybutyryl-CoA epimerase / enoyl-CoA isomerase: fadB.
(28) Acetoacetyl-CoA <=> Acetyl-CoA. 2 Acetyl-CoA <=> CoA + Acetoacetyl-CoA (R00238, EC 2.3.1.16). Catalysed by acetyl-CoA acyltransferase: fadA, ACIAD1569.

Citrate cycle (TCA cycle, Krebs cycle) (module M00009, complete in this genome):
(1) Acetyl-CoA + Oxaloacetate <=> Citrate. Citrate + CoA <=> Acetyl-CoA + H2O + Oxaloacetate (R00351, EC 2.3.3.1, 2.3.3.5). Catalysed by citrate synthase: gltA (ACIAD2886); 2-methylcitrate synthase: prpC (ACIAD2756).
(2) Citrate <=> Isocitrate. Citrate <=> cis-Aconitate + H2O (R01325, EC 4.2.1.3). Catalysed by aconitate hydratase 2 / 2-methylisocitrate dehydratase: acnB (ACIAD2395); aconitate hydratase A / 2-methylisocitrate dehydratase: acnA (ACIAD3090). Then: Isocitrate <=> cis-Aconitate + H2O (R01900, EC 4.2.1.3). Catalysed by aconitate hydratase 2 / 2-methylisocitrate dehydratase: acnB; aconitate hydratase A / 2-methylisocitrate dehydratase: acnA. Alternatively: Citrate <=> Isocitrate (R01324, EC 4.2.1.3). Catalysed by aconitate hydratase 2 / 2-methylisocitrate dehydratase: acnB; aconitate hydratase A / 2-methylisocitrate dehydratase: acnA.
(3) Isocitrate <=> 2-Oxoglutarate. Isocitrate + NADP+ <=> Oxalosuccinate + NADPH + H+ (R01899, EC 1.1.1.42). Catalysed by isocitrate dehydrogenase: idh (ACIAD1187), icd (ACIAD1190). Then: Oxalosuccinate <=> 2-Oxoglutarate + CO2 (R00268, EC 1.1.1.42). Catalysed by isocitrate dehydrogenase: idh, icd. Alternatively: Isocitrate + NADP+ <=> 2-Oxoglutarate + CO2 + NADPH + H+ (R00267, EC 1.1.1.42). Catalysed by isocitrate dehydrogenase: idh, icd.
(4) 2-Oxoglutarate + Enzyme N6-(lipoyl)lysine => [Dihydrolipoyllysine-residue succinyltransferase] S-succinyldihydrolipoyllysine. 2-Oxoglutarate + Thiamin diphosphate <=> 3-Carboxy-1-hydroxypropyl-ThPP + CO2 (R00621, EC 1.2.4.2). Catalysed by 2-oxoglutarate dehydrogenase E1 component: sucA (ACIAD2876). Then: 3-Carboxy-1-hydroxypropyl-ThPP + Enzyme N6-(lipoyl)lysine <=> [Dihydrolipoyllysine-residue succinyltransferase] S-succinyldihydrolipoyllysine + Thiamin diphosphate (R03316, EC 1.2.4.2). Catalysed by 2-oxoglutarate dehydrogenase E1 component: sucA. Alternatively: 2-Oxoglutarate + Enzyme N6-(lipoyl)lysine <=> [Dihydrolipoyllysine-residue succinyltransferase] S-succinyldihydrolipoyllysine + CO2 (R01700, EC 1.2.4.2). Catalysed by 2-oxoglutarate dehydrogenase E1 component: sucA.
(5) [Dihydrolipoyllysine-residue succinyltransferase] S-succinyldihydrolipoyllysine => Succinyl-CoA + Enzyme N6-(dihydrolipoyl)lysine. Succinyl-CoA + Enzyme N6-(dihydrolipoyl)lysine <=> CoA + [Dihydrolipoyllysine-residue succinyltransferase] S-succinyldihydrolipoyllysine (R02570, EC 2.3.1.61). Catalysed by 2-oxoglutarate dehydrogenase E2 component (dihydrolipoamide succinyltransferase): sucB (ACIAD2875).
(6) Enzyme N6-(dihydrolipoyl)lysine <=> Enzyme N6-(lipoyl)lysine. Enzyme N6-(dihydrolipoyl)lysine + NAD+ <=> Enzyme N6-(lipoyl)lysine + NADH + H+ (R07618, EC 1.8.1.4). Catalysed by dihydrolipoyl dehydrogenase: acoL (ACIAD1020), lpd (ACIAD2874), ACIAD3145.
(7) Succinyl-CoA <=> Succinate. ATP + Succinate + CoA <=> ADP + Orthophosphate + Succinyl-CoA (R00405, EC 6.2.1.5). Catalysed by succinyl-CoA synthetase alpha subunit: sucD (ACIAD2872); succinyl-CoA synthetase beta subunit: sucC (ACIAD2873). Alternatively: Succinyl-CoA + Acetate <=> Acetyl-CoA + Succinate (R10343, EC 2.8.3.18). Catalysed by succinyl-CoA:acetate CoA-transferase: ACIAD3390.
(8) Succinate <=> Fumarate. Quinone + Succinate <=> Hydroquinone + Fumarate (R02164, EC 1.3.5.1). Catalysed by succinate dehydrogenase flavoprotein subunit: sdhA (ACIAD2880); succinate dehydrogenase iron-sulfur subunit: sdhB (ACIAD2879); succinate dehydrogenase cytochrome b subunit: sdhC (ACIAD2882); succinate dehydrogenase membrane anchor subunit: sdhD (ACIAD2881).
(9) Fumarate <=> (S)-Malate. (S)-Malate <=> Fumarate + H2O (R01082, EC 4.2.1.2). Catalysed by fumarate hydratase, class I: fumA (ACIAD0538); fumarate hydratase, class II: fumC (ACIAD1890).
(10) (S)-Malate <=> Oxaloacetate. (S)-Malate + NAD+ <=> Oxaloacetate + NADH + H+ (R00342, EC 1.1.1.37). Catalysed by malate dehydrogenase: mdh (ACIAD3155). Alternatively: (S)-Malate + Quinone <=> Oxaloacetate + Hydroquinone (R00361, EC 1.1.5.4). Catalysed by malate dehydrogenase (quinone): mqo (ACIAD1007).

De novo purine biosynthesis, PRPP + glutamine => IMP (module M00048, complete in this genome):
(1) 5-Phospho-alpha-D-ribose 1-diphosphate + L-Glutamine <=> 5-Phosphoribosylamine. 5-Phosphoribosylamine + Diphosphate + L-Glutamate <=> L-Glutamine + 5-Phospho-alpha-D-ribose 1-diphosphate + H2O (R01072, EC 2.4.2.14). Catalysed by amidophosphoribosyltransferase: purF (ACIAD1323).
(2) 5-Phosphoribosylamine <=> 5'-Phosphoribosylglycinamide. ATP + 5-Phosphoribosylamine + Glycine <=> ADP + Orthophosphate + 5'-Phosphoribosylglycinamide (R04144, EC 6.3.4.13). Catalysed by phosphoribosylamine---glycine ligase: purD (ACIAD2448).
(3) 5'-Phosphoribosylglycinamide <=> 5'-Phosphoribosyl-N-formylglycinamide. 10-Formyltetrahydrofolate + 5'-Phosphoribosylglycinamide <=> Tetrahydrofolate + 5'-Phosphoribosyl-N-formylglycinamide (R04325, EC 2.1.2.2). Catalysed by phosphoribosylglycinamide formyltransferase 1: purN (ACIAD2635). Alternatively: Formate + ATP + 5'-Phosphoribosylglycinamide <=> ADP + Orthophosphate + 5'-Phosphoribosyl-N-formylglycinamide (R06974, EC 6.3.1.21). Catalysed by phosphoribosylglycinamide formyltransferase 2: purT (ACIAD2078).
(4) 5'-Phosphoribosyl-N-formylglycinamide <=> 2-(Formamido)-N1-(5'-phosphoribosyl)acetamidine. ATP + 5'-Phosphoribosyl-N-formylglycinamide + L-Glutamine + H2O <=> ADP + Orthophosphate + 2-(Formamido)-N1-(5'-phosphoribosyl)acetamidine + L-Glutamate (R04463, EC 6.3.5.3). Catalysed by phosphoribosylformylglycinamidine synthase: purL (ACIAD2612).
(5) 2-(Formamido)-N1-(5'-phosphoribosyl)acetamidine <=> Aminoimidazole ribotide. ATP + 2-(Formamido)-N1-(5'-phosphoribosyl)acetamidine <=> ADP + Orthophosphate + Aminoimidazole ribotide (R04208, EC 6.3.3.1). Catalysed by phosphoribosylformylglycinamidine cyclo-ligase: purM (ACIAD2634).
(6) Aminoimidazole ribotide <=> 5-Carboxyamino-1-(5-phospho-D-ribosyl)imidazole. ATP + Aminoimidazole ribotide + HCO3- <=> ADP + Orthophosphate + 5-Carboxyamino-1-(5-phospho-D-ribosyl)imidazole (R07404, EC 6.3.4.18). Catalysed by 5-(carboxyamino)imidazole ribonucleotide synthase: purK (ACIAD3658).
(7) 5-Carboxyamino-1-(5-phospho-D-ribosyl)imidazole <=> 1-(5-Phospho-D-ribosyl)-5-amino-4-imidazolecarboxylate (R07405, EC 5.4.99.18). Catalysed by 5-(carboxyamino)imidazole ribonucleotide mutase: purE (ACIAD3659).
(8) 1-(5-Phospho-D-ribosyl)-5-amino-4-imidazolecarboxylate <=> 1-(5'-Phosphoribosyl)-5-amino-4-(N-succinocarboxamide)-imidazole. ATP + 1-(5-Phospho-D-ribosyl)-5-amino-4-imidazolecarboxylate + L-Aspartate <=> ADP + Orthophosphate + 1-(5'-Phosphoribosyl)-5-amino-4-(N-succinocarboxamide)-imidazole (R04591, EC 6.3.2.6). Catalysed by phosphoribosylaminoimidazole-succinocarboxamide synthase: purC (ACIAD3587).
(9) 1-(5'-Phosphoribosyl)-5-amino-4-(N-succinocarboxamide)-imidazole <=> 1-(5'-Phosphoribosyl)-5-amino-4-imidazolecarboxamide. 1-(5'-Phosphoribosyl)-5-amino-4-(N-succinocarboxamide)-imidazole <=> Fumarate + 1-(5'-Phosphoribosyl)-5-amino-4-imidazolecarboxamide (R04559, EC 4.3.2.2). Catalysed by adenylosuccinate lyase: purB (ACIAD1219).
(10) 1-(5'-Phosphoribosyl)-5-amino-4-imidazolecarboxamide <=> 1-(5'-Phosphoribosyl)-5-formamido-4-imidazolecarboxamide. 10-Formyltetrahydrofolate + 1-(5'-Phosphoribosyl)-5-amino-4-imidazolecarboxamide <=> Tetrahydrofolate + 1-(5'-Phosphoribosyl)-5-formamido-4-imidazolecarboxamide (R04560, EC 2.1.2.3). Catalysed by phosphoribosylaminoimidazolecarboxamide formyltransferase / IMP cyclohydrolase: purH (ACIAD2447).
(11) 1-(5'-Phosphoribosyl)-5-formamido-4-imidazolecarboxamide <=> IMP. IMP + H2O <=> 1-(5'-Phosphoribosyl)-5-formamido-4-imidazolecarboxamide (R01127, EC 3.5.4.10). Catalysed by phosphoribosylaminoimidazolecarboxamide formyltransferase / IMP cyclohydrolase: purH.

Valine/isoleucine biosynthesis, pyruvate => valine / 2-oxobutanoate => isoleucine (module M00019, complete in this genome):
(1) Pyruvate <=> (S)-2-Acetolactate. (S)-2-Acetolactate + CO2 <=> 2 Pyruvate (R00226, EC 2.2.1.6). Catalysed by acetolactate synthase I/II/III large subunit: ACIAD0999, ilvI (ACIAD3104); acetolactate synthase I/III small subunit: ilvH (ACIAD3103).
(2) (S)-2-Acetolactate <=> 3-Hydroxy-3-methyl-2-oxobutanoic acid (R05071, EC 1.1.1.86). Catalysed by ketol-acid reductoisomerase: ilvC (ACIAD3102).
(3) 3-Hydroxy-3-methyl-2-oxobutanoic acid => (R)-2,3-Dihydroxy-3-methylbutanoate. (R)-2,3-Dihydroxy-3-methylbutanoate + NADP+ <=> 3-Hydroxy-3-methyl-2-oxobutanoic acid + NADPH + H+ (R04440, EC 1.1.1.86). Catalysed by ketol-acid reductoisomerase: ilvC.
* Alternative to steps 2-3: (S)-2-Acetolactate => (R)-2,3-Dihydroxy-3-methylbutanoate. (R)-2,3-Dihydroxy-3-methylbutanoate + NADP+ <=> (S)-2-Acetolactate + NADPH + H+ (R04439, EC 1.1.1.86). Catalysed by ketol-acid reductoisomerase: ilvC.
(4) (R)-2,3-Dihydroxy-3-methylbutanoate <=> 3-Methyl-2-oxobutanoic acid. (R)-2,3-Dihydroxy-3-methylbutanoate <=> 3-Methyl-2-oxobutanoic acid + H2O (R04441, EC 4.2.1.9). Catalysed by dihydroxy-acid dehydratase: ilvD (ACIAD1266), ACIAD3636.
(5) 3-Methyl-2-oxobutanoic acid <=> L-Valine. L-Valine + 2-Oxoglutarate <=> 3-Methyl-2-oxobutanoic acid + L-Glutamate (R01214, EC 2.6.1.42). Catalysed by branched-chain amino acid aminotransferase: ilvE (ACIAD0597).
(6) New starting compound: 2-Oxobutanoate <=> (S)-2-Aceto-2-hydroxybutanoate. Pyruvate + 2-Oxobutanoate <=> (S)-2-Aceto-2-hydroxybutanoate + CO2 (R08648, EC 2.2.1.6). Catalysed by acetolactate synthase I/II/III large subunit: ACIAD0999, ilvI; acetolactate synthase I/III small subunit: ilvH.
(7) (S)-2-Aceto-2-hydroxybutanoate <=> (R)-3-Hydroxy-3-methyl-2-oxopentanoate (R05069, EC 1.1.1.86). Catalysed by ketol-acid reductoisomerase: ilvC.
(8) (R)-3-Hydroxy-3-methyl-2-oxopentanoate => (R)-2,3-Dihydroxy-3-methylpentanoate. (R)-2,3-Dihydroxy-3-methylpentanoate + NADP+ <=> (R)-3-Hydroxy-3-methyl-2-oxopentanoate + NADPH + H+ (R05068, EC 1.1.1.86). Catalysed by ketol-acid reductoisomerase: ilvC.
(9) (R)-2,3-Dihydroxy-3-methylpentanoate <=> (S)-3-Methyl-2-oxopentanoic acid. (R)-2,3-Dihydroxy-3-methylpentanoate <=> (S)-3-Methyl-2-oxopentanoic acid + H2O (R05070, EC 4.2.1.9). Catalysed by dihydroxy-acid dehydratase: ilvD, ACIAD3636.
(10) (S)-3-Methyl-2-oxopentanoic acid <=> L-Isoleucine. L-Isoleucine + 2-Oxoglutarate <=> (S)-3-Methyl-2-oxopentanoic acid + L-Glutamate (R02199, EC 2.6.1.42). Catalysed by branched-chain amino acid aminotransferase: ilvE.

Lysine biosynthesis, succinyl-DAP pathway, aspartate => lysine (module M00016, complete in this genome):
(1) L-Aspartate <=> 4-Phospho-L-aspartate. ATP + L-Aspartate <=> ADP + 4-Phospho-L-aspartate (R00480, EC 2.7.2.4). Catalysed by aspartate kinase: lysC (ACIAD1252).
(2) 4-Phospho-L-aspartate <=> L-Aspartate 4-semialdehyde. L-Aspartate 4-semialdehyde + Orthophosphate + NADP+ <=> 4-Phospho-L-aspartate + NADPH + H+ (R02291, EC 1.2.1.11). Catalysed by aspartate-semialdehyde dehydrogenase: asd (ACIAD0479).
(3) L-Aspartate 4-semialdehyde <=> (2S,4S)-4-Hydroxy-2,3,4,5-tetrahydrodipicolinate. L-Aspartate 4-semialdehyde + Pyruvate <=> (2S,4S)-4-Hydroxy-2,3,4,5-tetrahydrodipicolinate + H2O (R10147, EC 4.3.3.7). Catalysed by 4-hydroxy-tetrahydrodipicolinate synthase: dapA (ACIAD3585).
(4) (2S,4S)-4-Hydroxy-2,3,4,5-tetrahydrodipicolinate <=> 2,3,4,5-Tetrahydrodipicolinate. 2,3,4,5-Tetrahydrodipicolinate + NAD+ + H2O <=> (2S,4S)-4-Hydroxy-2,3,4,5-tetrahydrodipicolinate + NADH + H+ (R04198, EC 1.17.1.8). Catalysed by 4-hydroxy-tetrahydrodipicolinate reductase: dapB (ACIAD3619). Alternatively: 2,3,4,5-Tetrahydrodipicolinate + NADP+ + H2O <=> (2S,4S)-4-Hydroxy-2,3,4,5-tetrahydrodipicolinate + NADPH + H+ (R04199, EC 1.17.1.8). Catalysed by 4-hydroxy-tetrahydrodipicolinate reductase: dapB.
(5) 2,3,4,5-Tetrahydrodipicolinate <=> N-Succinyl-2-L-amino-6-oxoheptanedioate. Succinyl-CoA + 2,3,4,5-Tetrahydrodipicolinate + H2O <=> CoA + N-Succinyl-2-L-amino-6-oxoheptanedioate (R04365, EC 2.3.1.117). Catalysed by 2,3,4,5-tetrahydropyridine-2,6-dicarboxylate N-succinyltransferase: dapD (ACIAD2599).
(6) N-Succinyl-2-L-amino-6-oxoheptanedioate <=> N-Succinyl-LL-2,6-diaminoheptanedioate. N-Succinyl-LL-2,6-diaminoheptanedioate + 2-Oxoglutarate <=> N-Succinyl-2-L-amino-6-oxoheptanedioate + L-Glutamate (R04475, EC 2.6.1.17). Catalysed by acetylornithine/N-succinyldiaminopimelate aminotransferase: argD (ACIAD1231); N-succinyldiaminopimelate aminotransferase: ACIAD2080.
(7) N-Succinyl-LL-2,6-diaminoheptanedioate <=> LL-2,6-Diaminoheptanedioate. N-Succinyl-LL-2,6-diaminoheptanedioate + H2O <=> Succinate + LL-2,6-Diaminoheptanedioate (R02734, EC 3.5.1.18). Catalysed by succinyl-diaminopimelate desuccinylase: dapE (ACIAD0791).
(8) LL-2,6-Diaminoheptanedioate <=> meso-2,6-Diaminoheptanedioate (R02735, EC 5.1.1.7). Catalysed by diaminopimelate epimerase: dapF (ACIAD2659).
(9) meso-2,6-Diaminoheptanedioate <=> L-Lysine. meso-2,6-Diaminoheptanedioate <=> L-Lysine + CO2 (R00451, EC 4.1.1.20). Catalysed by diaminopimelate decarboxylase: lysA (ACIAD2660).

Heme biosynthesis, plants and bacteria, glutamate => heme (module M00121, complete in this genome):
(1) L-Glutamate <=> L-Glutamyl-tRNA(Glu). tRNA(Glu) + L-Glutamate + ATP <=> L-Glutamyl-tRNA(Glu) + Diphosphate + AMP (R05578, EC 6.1.1.17). Catalysed by glutamyl-tRNA synthetase: gltX (ACIAD3371).
(2) L-Glutamyl-tRNA(Glu) <=> (S)-4-Amino-5-oxopentanoate. L-Glutamyl-tRNA(Glu) + NADPH + H+ <=> (S)-4-Amino-5-oxopentanoate + tRNA(Glu) + NADP+ (R04109, EC 1.2.1.70). Catalysed by glutamyl-tRNA reductase: hemA (ACIAD2900).
